One subsystem of Klebsiella_oxytoca_Metacyc (JunGeng/Microbiota-D3), a genome-scale metabolic model of Klebsiella oxytoca: 3 reactions and 3 genes.

reaction | equation | compartment | EC | gene rule | PMID
adenosyl-cobyrate synthase;adenosyl-cobyric acid synthase | 4 ATP + adenosyl-cob(III)yrinate a,c-diamide + 4 L-glutamine + 4 H2O => 4 ADP + adenosylcobyrate + 4 L-glutamate + 4 H+ + 4 phosphate | system | 6.3.5.10 | WP_032751060.1 | -
adenosylcobinamide-phosphate synthase | ATP + adenosylcobyrate + (R)-1-amino-2-propanol O-2-phosphate => adenosyl-cobinamide phosphate + ADP + H+ + phosphate | system | 6.3.1.10 | WP_014839404.1 | -
adenosylcobinamide-phosphate guanylyltransferase;GTP:adenosylcobinamide-phosphate guanylyltransferase;cobinamide phosphate guanylyltransferase | adenosyl-cobinamide phosphate + GTP + H+ => adenosylcobinamide-GDP + diphosphate | system | 2.7.7.62 | WP_004853703.1 | -

Genes: WP_004853703.1, WP_014839404.1, WP_032751060.1

Subsystem: adenosylcobinamide-GDP biosynthesis from cobyrinate a,c-diamide